A KEGG organism pathway
Organism: Metallosphaera sedula DSM 5348 (Prokaryotes > Archaea > Thermoproteota > Metallosphaera)
Genes are placed on KEGG's reference pathway by orthology. The organism may not use every step.

[Reaction sequence 1 (genes listed for only part of it)]
(1) Sulfate => Adenylyl sulfate. ATP + Sulfate <=> Diphosphate + Adenylyl sulfate (R00529, EC 2.7.7.4). Catalysed by sulfate adenylyltransferase: cysN (Msed_0963).
(2) Adenylyl sulfate => 3'-Phosphoadenylyl sulfate. Reaction R00509. No gene is listed for this step.
(3) 3'-Phosphoadenylyl sulfate => Sulfite. Thioredoxin + 3'-Phosphoadenylyl sulfate <=> Thioredoxin disulfide + Sulfite + Adenosine 3',5'-bisphosphate (R02021, EC 1.8.4.8). Catalysed by phosphoadenosine phosphosulfate reductase: cysH (Msed_0962).
(4) Sulfite => Hydrogen sulfide. Hydrogen sulfide + 6 Oxidized ferredoxin + 3 H2O <=> Sulfite + 6 Reduced ferredoxin + 6 H+ (R00859, EC 1.8.7.1). Catalysed by sulfite reductase (ferredoxin): cysI (Msed_0961).

[Further reactions]
Tetrathionate => Sulfur + Thiosulfate + Sulfate. Tetrathionate + H2O <=> Thiosulfate + Sulfur + Sulfate + H+ (R13400, EC 3.12.1.-). Catalysed by tetrathionate hydrolase: Msed_0804.
Links Hydrogen sulfide and Sulfur. Hydrogen sulfide + NAD+ <=> Sulfur + NADH + H+ (R10419, EC 1.8.1.18). Catalysed by CoA-dependent NAD(P)H sulfur oxidoreductase: Msed_2080.
Links Hydrogen sulfide and Sulfur. Hydrogen sulfide + NADP+ <=> Sulfur + NADPH + H+ (R10438, EC 1.8.1.18). Catalysed by CoA-dependent NAD(P)H sulfur oxidoreductase: Msed_2080.

[Other genes on the map]
Msed_0364: thiosulfate dehydrogenase (quinone) subunit DoxA [K16936; EC 1.8.5.2]
Msed_0363: thiosulfate dehydrogenase (quinone) subunit DoxD [K16937; EC 1.8.5.2]

The pathway described above: Sulfur cycle - Metallosphaera sedula DSM 5348
KEGG pathway mse01320
Class: Pathway map

[Modules complete in this genome]
Sulfur oxidation, tetrathionate intermediate (S4I) pathway, thiosulfate => sulfur + sulfate + thiosulfate (M00984)
Sulfur reduction, sulfur => sulfide (M00986)
